ecModel_batch (SysBioChalmers/EnzymeConstrained_humanModels): Cysteine and methionine metabolism
Organism: Homo sapiens
85 reactions and 33 genes.

- H2O + SAH → pmet_HMR_3877 in the cytosol. (arm), encoded by AHCY or AHCYL2 or AHCYL1.
- pmet_HMR_3877 [cytosol] + 4.1671e-08 prot_P23526 [extracellular] → adenosine [cytosol] + homocysteine [cytosol]. (No1), encoded by AHCY.
- homocysteine [cytosol] + serine [cytosol] + 8.1699e-06 prot_P35520 [extracellular] → H2O [cytosol] + L-cystathionine [cytosol]. (No1), encoded by CBS.
- H2O [cytosol] + L-cystathionine [cytosol] + 3.7037e-05 prot_P32929 [extracellular] → 2-oxobutyrate [cytosol] + cysteine [cytosol] + H+ [cytosol] + NH3 [cytosol]. (No1), encoded by CTH.
- AKG + cysteine → pmet_HMR_3912 in the cytosol. (arm), encoded by GOT1 or GOT2.
- 8.6266e-07 prot_P17174 [extracellular] + pmet_HMR_3912 [cytosol] → glutamate [cytosol] + mercaptopyruvate [cytosol]. (No1), encoded by GOT1.
- 3-sulfopyruvate + glutamate → pmet_HMR_8066 in the cytosol. (arm), encoded by GOT1 or GOT2.
- 8.6266e-07 prot_P17174 [extracellular] + pmet_HMR_8066 [cytosol] → AKG [cytosol] + L-cysteate [cytosol]. (No1), encoded by GOT1.
- AKG + L-cysteate → pmet_HMR_8066_REV in the cytosol. (reversible) (arm), encoded by GOT1 or GOT2.
- 8.6266e-07 prot_P17174 [extracellular] + pmet_HMR_8066_REV [cytosol] → 3-sulfopyruvate [cytosol] + glutamate [cytosol]. (reversible) (No1), encoded by GOT1.
- 3-sulfopyruvate [cytosol] + H+ [cytosol] + NADH [cytosol] + 3.5251e-08 prot_P40925 [extracellular] → (S)-3-sulfolactate [cytosol] + NAD+ [cytosol]. (reversible) (No1), encoded by MDH1.
- (S)-3-sulfolactate [cytosol] + NAD+ [cytosol] + 1.8519e-06 prot_P40925 [extracellular] → 3-sulfopyruvate [cytosol] + H+ [cytosol] + NADH [cytosol]. (No1), encoded by MDH1.
- glutamate + mercaptopyruvate → pmet_HMR_3912_REV in the cytosol. (reversible) (arm), encoded by GOT1 or GOT2.
- 8.6266e-07 prot_P17174 [extracellular] + pmet_HMR_3912_REV [cytosol] → AKG [cytosol] + cysteine [cytosol]. (reversible) (No1), encoded by GOT1.
- cysteine [cytosol] + H2O [cytosol] + 3.7037e-05 prot_P32929 [extracellular] → 2 H+ [cytosol] + H2S [cytosol] + NH3 [cytosol] + pyruvate [cytosol]. (No1), encoded by CTH.
- H+ [cytosol] + H2S [cytosol] + serine [cytosol] + 7.1225e-06 prot_P35520 [extracellular] → cysteine [cytosol] + H2O [cytosol]. (No1), encoded by CBS.
- cysteine [cytosol] + H2O [cytosol] + 3.7037e-05 prot_P32929 [extracellular] → H+ [cytosol] + H2S [cytosol] + NH4+ [cytosol] + pyruvate [cytosol]. L-Cysteine L-Homocysteine-Lyase (Deaminating) (No1), encoded by CTH.
- H+ [cytosol] + H2S [cytosol] + NH4+ [cytosol] + pyruvate [cytosol] + 3.7037e-05 prot_P32929 [extracellular] → cysteine [cytosol] + H2O [cytosol]. L-Cysteine L-Homocysteine-Lyase (Deaminating) (reversible) (No1), encoded by CTH.
- 2 cysteine + NADP+ → pmet_HMR_3995_REV in the cytosol. (reversible) (arm), encoded by TXNRD2 or TXNRD3 or TXNRD1.
- 5.9647e-06 prot_Q9NNW7 [extracellular] + pmet_HMR_3995_REV [cytosol] → cystine [cytosol] + H+ [cytosol] + NADPH [cytosol]. (reversible) (No1), encoded by TXNRD2.
- cystine + H+ + NADPH → pmet_HMR_3995 in the cytosol. (arm), encoded by TXNRD2 or TXNRD3 or TXNRD1.
- 8.3417e-06 prot_Q9NNW7 [extracellular] + pmet_HMR_3995 [cytosol] → 2 cysteine [cytosol] + NADP+ [cytosol]. (No1), encoded by TXNRD2.
- 8.3417e-06 prot_Q86VQ6 [extracellular] + pmet_HMR_3995 [cytosol] → 2 cysteine [cytosol] + NADP+ [cytosol]. (No2), encoded by TXNRD3.
- 8.3417e-06 prot_Q16881 [extracellular] + pmet_HMR_3995 [cytosol] → 2 cysteine [cytosol] + NADP+ [cytosol]. (No3), encoded by TXNRD1.
- 5.9647e-06 prot_Q86VQ6 [extracellular] + pmet_HMR_3995_REV [cytosol] → cystine [cytosol] + H+ [cytosol] + NADPH [cytosol]. (reversible) (No2), encoded by TXNRD3.
- 5.9647e-06 prot_Q16881 [extracellular] + pmet_HMR_3995_REV [cytosol] → cystine [cytosol] + H+ [cytosol] + NADPH [cytosol]. (reversible) (No3), encoded by TXNRD1.
- 1.1871e-06 prot_P00505 [extracellular] + pmet_HMR_3912_REV [cytosol] → AKG [cytosol] + cysteine [cytosol]. (reversible) (No2), encoded by GOT2.
- 6.3131e-07 prot_P00505 [extracellular] + pmet_HMR_8066_REV [cytosol] → 3-sulfopyruvate [cytosol] + glutamate [cytosol]. (reversible) (No2), encoded by GOT2.
- 6.3131e-07 prot_P00505 [extracellular] + pmet_HMR_8066 [cytosol] → AKG [cytosol] + L-cysteate [cytosol]. (No2), encoded by GOT2.
- H+ + mercaptopyruvate + sulfite → pmet_HMR_3928 in the cytosol. (arm), encoded by MPST or TST.
- pmet_HMR_3928 [cytosol] + 1.213e-06 prot_P25325 [extracellular] → H2S2O3 [cytosol] + pyruvate [cytosol]. (No1), encoded by MPST.
- pmet_HMR_3928 [cytosol] + 5.171e-05 prot_Q16762 [extracellular] → H2S2O3 [cytosol] + pyruvate [cytosol]. (No2), encoded by TST.
- mercaptopyruvate + sulfite → pmet_HMR_6515 in the cytosol. (arm), encoded by MPST or TST.
- 1.213e-06 prot_P25325 [extracellular] + pmet_HMR_6515 [cytosol] → pyruvate [cytosol] + thiosulfate [cytosol]. (No1), encoded by MPST.
- 5.171e-05 prot_Q16762 [extracellular] + pmet_HMR_6515 [cytosol] → pyruvate [cytosol] + thiosulfate [cytosol]. (No2), encoded by TST.
- hydrogen-cyanide + mercaptopyruvate → pmet_HMR_6518 in the cytosol. (arm), encoded by MPST or TST.
- 1.213e-06 prot_P25325 [extracellular] + pmet_HMR_6518 [cytosol] → H+ [cytosol] + pyruvate [cytosol] + thiocyanate [cytosol]. (No1), encoded by MPST.
- 5.171e-05 prot_Q16762 [extracellular] + pmet_HMR_6518 [cytosol] → H+ [cytosol] + pyruvate [cytosol] + thiocyanate [cytosol]. (No2), encoded by TST.
- H+ + mercaptopyruvate + NADH → pmet_HMR_6519_REV in the cytosol. (reversible) (arm), encoded by LDHB or UEVLD.
- 1.0415e-06 prot_P07195 [extracellular] + pmet_HMR_6519_REV [cytosol] → 3-mercaptolactate [cytosol] + NAD+ [cytosol]. (reversible) (No1), encoded by LDHB.
- 3-mercaptolactate + NAD+ → pmet_HMR_6519 in the cytosol. (arm), encoded by LDHB or UEVLD.
- 4.6296e-06 prot_P07195 [extracellular] + pmet_HMR_6519 [cytosol] → H+ [cytosol] + mercaptopyruvate [cytosol] + NADH [cytosol]. (No1), encoded by LDHB.
- 4.6296e-06 prot_Q8IX04 [extracellular] + pmet_HMR_6519 [cytosol] → H+ [cytosol] + mercaptopyruvate [cytosol] + NADH [cytosol]. (No2), encoded by UEVLD.
- 1.0415e-06 prot_Q8IX04 [extracellular] + pmet_HMR_6519_REV [cytosol] → 3-mercaptolactate [cytosol] + NAD+ [cytosol]. (reversible) (No2), encoded by UEVLD.
- 6.3131e-07 prot_P00505 [extracellular] + pmet_HMR_3912 [cytosol] → glutamate [cytosol] + mercaptopyruvate [cytosol]. (No2), encoded by GOT2.
- 5-methyl-THF [cytosol] + homocysteine [cytosol] + 4.1173e-05 prot_Q99707 [extracellular] → H+ [cytosol] + methionine [cytosol] + THF [cytosol]. (No1), encoded by MTR.
- ATP + H2O + methionine → pmet_HMR_3875 in the cytosol. (arm), encoded by MAT2B or MAT2A.
- pmet_HMR_3875 [cytosol] + 3.1458 prot_Q9NZL9 [extracellular] → Pi [cytosol] + PPi [cytosol] + SAM [cytosol]. (No1), encoded by MAT2B.
- pmet_HMR_3875 [cytosol] + 3.1458 prot_P31153 [extracellular] → Pi [cytosol] + PPi [cytosol] + SAM [cytosol]. (No2), encoded by MAT2A.
- acetate [cytosol] + methionine [cytosol] + 1.5694e-06 prot_Q03154 [extracellular] → H2O [cytosol] + N-acetylmethionine [cytosol]. (reversible) (No1), encoded by ACY1.
- H2O [cytosol] + N-acetylmethionine [cytosol] + 0.00012077 prot_Q03154 [extracellular] → acetate [cytosol] + methionine [cytosol]. (No1), encoded by ACY1.
- H+ + homocysteine → pmet_HMR_3920_REV in the cytosol. (reversible) (arm), encoded by PON3 or PON2.
- 2.2011e-08 prot_Q15166 [extracellular] + pmet_HMR_3920_REV [cytosol] → H2O [cytosol] + homocysteine-thiolactone [cytosol]. (reversible) (No1), encoded by PON3.
- H2O + homocysteine-thiolactone → pmet_HMR_3920 in the cytosol. (arm), encoded by PON3 or PON2.
- pmet_HMR_3920 [cytosol] + 2.2011e-08 prot_Q15166 [extracellular] → H+ [cytosol] + homocysteine [cytosol]. (No1), encoded by PON3.
- pmet_HMR_3920 [cytosol] + 5.8137e-08 prot_Q15165 [extracellular] → H+ [cytosol] + homocysteine [cytosol]. (No2), encoded by PON2.
- 5.8137e-08 prot_Q15165 [extracellular] + pmet_HMR_3920_REV [cytosol] → H2O [cytosol] + homocysteine-thiolactone [cytosol]. (reversible) (No2), encoded by PON2.
- pmet_HMR_3877 [cytosol] + 4.1671e-08 prot_Q96HN2 [extracellular] → adenosine [cytosol] + homocysteine [cytosol]. (No2), encoded by AHCYL2.
- pmet_HMR_3877 [cytosol] + 4.1671e-08 prot_O43865 [extracellular] → adenosine [cytosol] + homocysteine [cytosol]. (No3), encoded by AHCYL1.
- PAPS [cytosol] + thioredoxin [cytosol] + 0.0022401 prot_P0DMM9 [extracellular] → oxidized thioredoxin [cytosol] + PAP [cytosol] + sulfite [cytosol]. (No1), encoded by SULT1A3.
- methylthioribose-1p [cytosol] + 8.3417e-08 prot_Q9BV20 [extracellular] → S-methyl-5-thio-D-ribulose-1-phosphate [cytosol]. (No1), encoded by MRI1.
- S-methyl-5-thio-D-ribulose-1-phosphate [cytosol] + 1.6835e-05 prot_Q96GX9 [extracellular] → 2,3-diketo-5-methylthiopentyl-1-phosphate [cytosol] + H2O [cytosol]. (No1), encoded by APIP.
- 2,3-diketo-5-methylthiopentyl-1-phosphate [cytosol] + H2O [cytosol] + 2.8044e-05 prot_Q9UHY7 [extracellular] → 1,2-dihydroxy-5-(methylthio)pent-1-en-3-one [cytosol] + Pi [cytosol]. (No1), encoded by ENOPH1.
- 1,2-dihydroxy-5-(methylthio)pent-1-en-3-one [cytosol] + O2 [cytosol] + 2.354e-05 prot_Q9BV57 [extracellular] → 3-(methylthio)propionic acid [cytosol] + CO [cytosol] + formate [cytosol] + 2 H+ [cytosol]. (No1), encoded by ADI1.
- 1,2-dihydroxy-5-(methylthio)pent-1-en-3-one [cytosol] + O2 [cytosol] + 2.354e-05 prot_Q9BV57 [extracellular] → 4-methylthio-2-oxobutanoic acid [cytosol] + formate [cytosol] + 2 H+ [cytosol]. (No1), encoded by ADI1.
- dehydroalanine [cytosol] + NADPH [cytosol] + PAPS [cytosol] + 0.0022401 prot_P0DMM9 [extracellular] → L-cysteate [cytosol] + NADP+ [cytosol] + PAP [cytosol]. (No1), encoded by SULT1A3.
- DNA + SAM → pmet_HMR_8641 in the nucleus. (arm), encoded by (DNMT3B and DNMT1) or TRDMT1 or DNMT3A.
- pmet_HMR_8641 [nucleus] + 0.021368 prot_P26358 [extracellular] + 0.021368 prot_Q9UBC3 [extracellular] → DNA-5-methylcytosine [nucleus] + H+ [nucleus] + SAH [nucleus]. (No1), encoded by DNMT3B and DNMT1.
- pmet_HMR_8641 [nucleus] + 0.021368 prot_O14717 [extracellular] → DNA-5-methylcytosine [nucleus] + H+ [nucleus] + SAH [nucleus]. (No2), encoded by TRDMT1.
- pmet_HMR_8641 [nucleus] + 0.021368 prot_Q9Y6K1 [extracellular] → DNA-5-methylcytosine [nucleus] + H+ [nucleus] + SAH [nucleus]. (No3), encoded by DNMT3A.
- H2O [mitochondria] + O2 [mitochondria] + sulfite [mitochondria] + 9.8853e-06 prot_P51687 [extracellular] → H2O2 [mitochondria] + sulfate [mitochondria]. (No1), encoded by SUOX.
- CoA [mitochondria] + H+ [mitochondria] + N-acetylmethionine [mitochondria] + 7.2117e-05 prot_Q8N159 [extracellular] → acetyl-CoA [mitochondria] + methionine [mitochondria]. (No1), encoded by NAGS.
- acetyl-CoA [mitochondria] + methionine [mitochondria] + 7.2117e-05 prot_Q8N159 [extracellular] → CoA [mitochondria] + H+ [mitochondria] + N-acetylmethionine [mitochondria]. (reversible) (No1), encoded by NAGS.
- acetyl-CoA [mitochondria] + cysteine [mitochondria] + 7.2117e-05 prot_Q8N159 [extracellular] → CoA [mitochondria] + H+ [mitochondria] + N-acetyl-L-cysteine [mitochondria]. (reversible) (No1), encoded by NAGS.
- CoA [mitochondria] + H+ [mitochondria] + N-acetyl-L-cysteine [mitochondria] + 7.2117e-05 prot_Q8N159 [extracellular] → acetyl-CoA [mitochondria] + cysteine [mitochondria]. (No1), encoded by NAGS.
- hydrogen-cyanide + thiosulfate → pmet_HMR_6520 in the mitochondria. (arm), encoded by MPST or TST.
- 2.4582e-05 prot_P25325 [extracellular] + pmet_HMR_6520 [mitochondria] → H+ [mitochondria] + sulfite [mitochondria] + thiocyanate [mitochondria]. (No1), encoded by MPST.
- H+ + sulfite + thiocyanate → pmet_HMR_6520_REV in the mitochondria. (reversible) (arm), encoded by MPST or TST.
- 1.213e-06 prot_P25325 [extracellular] + pmet_HMR_6520_REV [mitochondria] → hydrogen-cyanide [mitochondria] + thiosulfate [mitochondria]. (reversible) (No1), encoded by MPST.
- 5.171e-05 prot_Q16762 [extracellular] + pmet_HMR_6520_REV [mitochondria] → hydrogen-cyanide [mitochondria] + thiosulfate [mitochondria]. (reversible) (No2), encoded by TST.
- 2.5961e-05 prot_Q16762 [extracellular] + pmet_HMR_6520 [mitochondria] → H+ [mitochondria] + sulfite [mitochondria] + thiocyanate [mitochondria]. (No2), encoded by TST.
- 3-sulfopyruvate [mitochondria] + glutamate [mitochondria] + 6.3131e-07 prot_P00505 [extracellular] → AKG [mitochondria] + L-cysteate [mitochondria]. (No1), encoded by GOT2.
- AKG [mitochondria] + L-cysteate [mitochondria] + 6.3131e-07 prot_P00505 [extracellular] → 3-sulfopyruvate [mitochondria] + glutamate [mitochondria]. (reversible) (No1), encoded by GOT2.
- 3-sulfopyruvate [mitochondria] + H+ [mitochondria] + NADH [mitochondria] + 3.5251e-08 prot_P40926 [extracellular] → (S)-3-sulfolactate [mitochondria] + NAD+ [mitochondria]. (reversible) (No1), encoded by MDH2.
- (S)-3-sulfolactate [mitochondria] + NAD+ [mitochondria] + 1.8519e-06 prot_P40926 [extracellular] → 3-sulfopyruvate [mitochondria] + H+ [mitochondria] + NADH [mitochondria]. (No1), encoded by MDH2.

Genes: MAT2B, MAT2A, AHCY, AHCYL2, AHCYL1, CBS, CTH, GOT1, GOT2, MTR, ACY1, PON3, PON2, MPST, TST, TXNRD2, TXNRD3, TXNRD1, SUOX, SULT1A3, MRI1, APIP, ENOPH1, ADI1, NAGS, LDHB, UEVLD, MDH1, MDH2, DNMT3B, DNMT1, TRDMT1, DNMT3A